Fatty acid synthesis in Enterococcus faecalis Com7
Subsystem of AGORA2 Enterococcus faecalis Com7, a genome-scale metabolic model of Enterococcus faecalis Com7, version 2.01. It holds 109 reactions and 6 genes.

1. 2-methylpropionyl-ACPmalonyl-[acyl-carrier-protein] C-acyltransferase (decarboxylating), EC 2.3.1.41
   2-methylpropionyl-ACP,isobutyryl-ACP + H+ + Malonyl-[acyl-carrier protein] → 4-methyl-3-oxo-pentanoyl-ACP + acyl carrier protein + CO2  (cytosol)
   Genes: (WOI_RS04870 or WOI_RS16035) and WOI_RS16060

2. 4-methyl-3-oxo-pentanoyl-ACPNADP+ oxidoreductase, EC 1.1.1.100
   4-methyl-3-oxo-pentanoyl-ACP + H+ + NADPH ⇌ 4-methyl-3-hydroxy-pentanoyl-ACP + NADP+  (cytosol)
   Genes: WOI_RS16040

3. 3-methylbutanoyl-ACPmalonyl-[acyl-carrier-protein] C-acyltransferase (decarboxylating), EC 2.3.1.41
   3-methylbutanoyl-ACP,isovaleryl-ACP + H+ + Malonyl-[acyl-carrier protein] → 5-methyl-3-oxo-hexanoyl-ACP + acyl carrier protein + CO2  (cytosol)
   Genes: WOI_RS16060 and (WOI_RS04870 or WOI_RS16035)

4. 5-methyl-3-oxo-hexanoyl-ACPNADP+ oxidoreductase, EC 1.1.1.100
   5-methyl-3-oxo-hexanoyl-ACP + H+ + NADPH ⇌ 5-methyl-3-hydroxy-hexanoyl-ACP + NADP+  (cytosol)
   Genes: WOI_RS16040

5. 5-methyl-3-hydroxy-hexanoyl-ACP hydro-lyase, EC 4.2.1.59
   5-methyl-3-hydroxy-hexanoyl-ACP → 5-methyl-trans-hex-2-enoyl-ACP + H2O  (cytosol)

6. 5-methyl-trans-hex-2-enoyl-ACPNAD+ oxidoreductase (A-specific), EC 1.3.1.9
   5-methyl-trans-hex-2-enoyl-ACP + H+ + NADH → 5-methyl-hexanoyl-ACP + NAD+  (cytosol)
   Genes: WOI_RS04865

7. 5-methyl-hexanoyl-ACPmalonyl-[acyl-carrier-protein] C-acyltransferase (decarboxylating), EC 2.3.1.41
   5-methyl-hexanoyl-ACP + H+ + Malonyl-[acyl-carrier protein] → 7-methyl-3-oxo-octanoyl-ACP + acyl carrier protein + CO2  (cytosol)
   Genes: (WOI_RS04870 or WOI_RS16035) and WOI_RS16060

8. 7-methyl-3-oxo-octanoyl-ACPNADP+ oxidoreductase, EC 1.1.1.100
   7-methyl-3-oxo-octanoyl-ACP + H+ + NADPH ⇌ 7-methyl-3-hydroxy-octanoyl-ACP + NADP+  (cytosol)
   Genes: WOI_RS16040

9. 7-methyl-3-hydroxy-octanoyl-ACP hydro-lyase, EC 4.2.1.59
   7-methyl-3-hydroxy-octanoyl-ACP → 7-methyl-trans-oct-2-enoyl-ACP + H2O  (cytosol)

10. 7-methyl-trans-oct-2-enoyl-ACPNAD+ oxidoreductase (A-specific), EC 1.3.1.9
   7-methyl-trans-oct-2-enoyl-ACP + H+ + NADH → 7-methyl-octanoyl-ACP + NAD+  (cytosol)
   Genes: WOI_RS04865

11. 7-methyl-octanoyl-ACPmalonyl-[acyl-carrier-protein] C-acyltransferase (decarboxylating), EC 2.3.1.41
   7-methyl-octanoyl-ACP + H+ + Malonyl-[acyl-carrier protein] → 9-methyl-3-oxo-decanoyl-ACP + acyl carrier protein + CO2  (cytosol)
   Genes: (WOI_RS16035 or WOI_RS04870) and WOI_RS16060

12. 9-methyl-3-oxo-decanoyl-ACPNADP+ oxidoreductase, EC 1.1.1.100
   9-methyl-3-oxo-decanoyl-ACP + H+ + NADPH ⇌ 9-methyl-3-hydroxy-decanoyl-ACP + NADP+  (cytosol)
   Genes: WOI_RS16040

13. 9-methyl-3-hydroxy-decanoyl-ACP hydro-lyase, EC 4.2.1.59
   9-methyl-3-hydroxy-decanoyl-ACP → 9-methyl-trans-dec-2-enoyl-ACP + H2O  (cytosol)

14. 9-methyl-trans-dec-2-enoyl-ACPNAD+ oxidoreductase (A-specific), EC 1.3.1.9
   9-methyl-trans-dec-2-enoyl-ACP + H+ + NADH → 9-methyl-decanoyl-ACP + NAD+  (cytosol)
   Genes: WOI_RS04865

15. 9-methyl-decanoyl-ACPmalonyl-[acyl-carrier-protein] C-acyltransferase (decarboxylating), EC 2.3.1.41
   9-methyl-decanoyl-ACP + H+ + Malonyl-[acyl-carrier protein] → 11-methyl-3-oxo-dodecanoyl-ACP + acyl carrier protein + CO2  (cytosol)
   Genes: WOI_RS16060 and (WOI_RS04870 or WOI_RS16035)

16. 11-methyl-3-oxo-dodecanoyl-ACPNADP+ oxidoreductase, EC 1.1.1.100
   11-methyl-3-oxo-dodecanoyl-ACP + H+ + NADPH ⇌ 11-methyl-3-hydroxy-dodecanoyl-ACP + NADP+  (cytosol)
   Genes: WOI_RS16040

17. 11-methyl-3-hydroxy-dodecanoyl-ACP hydro-lyase, EC 4.2.1.59
   11-methyl-3-hydroxy-dodecanoyl-ACP → 11-methyl-trans-dodec-2-enoyl-ACP + H2O  (cytosol)

18. 11-methyl-trans-dodec-2-enoyl-ACPNAD+ oxidoreductase (A-specific), EC 1.3.1.9
   11-methyl-trans-dodec-2-enoyl-ACP + H+ + NADH → 11-methyl-dodecanoyl-ACP + NAD+  (cytosol)
   Genes: WOI_RS04865

19. 11-methyl-dodecanoyl-ACPmalonyl-[acyl-carrier-protein] C-acyltransferase (decarboxylating), EC 2.3.1.41
   11-methyl-dodecanoyl-ACP + H+ + Malonyl-[acyl-carrier protein] → 13-methyl-3-oxo-tetra-decanoyl-ACP + acyl carrier protein + CO2  (cytosol)
   Genes: WOI_RS16060 and (WOI_RS16035 or WOI_RS04870)

20. 13-methyl-3-oxo-tetra-decanoyl-ACPNADP+ oxidoreductase, EC 1.1.1.100
   13-methyl-3-oxo-tetra-decanoyl-ACP + H+ + NADPH ⇌ 13-methyl-3-hydroxy-tetra-decanoyl-ACP + NADP+  (cytosol)
   Genes: WOI_RS16040

21. 13-methyl-3-hydroxy-tetra-decanoyl-ACP hydro-lyase, EC 4.2.1.59
   13-methyl-3-hydroxy-tetra-decanoyl-ACP → 13-methyl-trans-tetra-dec-2-enoyl-ACP + H2O  (cytosol)

22. 13-methyl-trans-tetra-dec-2-enoyl-ACPNAD+ oxidoreductase (A-specific), EC 1.3.1.9
   13-methyl-trans-tetra-dec-2-enoyl-ACP + H+ + NADH → 13-methyl-tetra-decanoyl-ACP + NAD+  (cytosol)
   Genes: WOI_RS04865

23. 13-methyl-tetra-decanoyl-ACPmalonyl-[acyl-carrier-protein] C-acyltransferase (decarboxylating), EC 2.3.1.41
   13-methyl-tetra-decanoyl-ACP + H+ + Malonyl-[acyl-carrier protein] → 15-methyl-3-oxo-hexa-decanoyl-ACP + acyl carrier protein + CO2  (cytosol)
   Genes: WOI_RS16060 and (WOI_RS04870 or WOI_RS16035)

24. 15-methyl-3-oxo-hexa-decanoyl-ACPNADP+ oxidoreductase, EC 1.1.1.100
   15-methyl-3-oxo-hexa-decanoyl-ACP + H+ + NADPH ⇌ 15-methyl-3-hydroxy-hexa-decanoyl-ACP + NADP+  (cytosol)
   Genes: WOI_RS16040

25. 15-methyl-3-hydroxy-hexa-decanoyl-ACP hydro-lyase, EC 4.2.1.59
   15-methyl-3-hydroxy-hexa-decanoyl-ACP → 15-methyl-trans-hexa-dec-2-enoyl-ACP + H2O  (cytosol)

26. 15-methyl-trans-hexa-dec-2-enoyl-ACPNAD+ oxidoreductase (A-specific), EC 1.3.1.9
   15-methyl-trans-hexa-dec-2-enoyl-ACP + H+ + NADH → 15-methyl-hexa-decanoyl-ACP + NAD+  (cytosol)
   Genes: WOI_RS04865

27. 4-methyl-3-oxo-hexanoyl-ACPmalonyl-[acyl-carrier-protein] C-acyltransferase (decarboxylating), EC 2.3.1.41
   2-methylbutanoyl-ACP,2-methylbutyryl-ACP + H+ + Malonyl-[acyl-carrier protein] → 4-methyl-3-oxo-hexanoyl-ACP + acyl carrier protein + CO2  (cytosol)
   Genes: (WOI_RS04870 or WOI_RS16035) and WOI_RS16060

28. 4-methyl-3-oxo-hexanoyl-ACPNADP+ oxidoreductase, EC 1.1.1.100
   4-methyl-3-oxo-hexanoyl-ACP + H+ + NADPH ⇌ 4-methyl-3-hydroxy-hexanoyl-ACP + NADP+  (cytosol)
   Genes: WOI_RS16040

29. 4-methyl-3-hydroxy-hexanoyl-ACP hydro-lyase, EC 4.2.1.59
   4-methyl-3-hydroxy-hexanoyl-ACP → 4-methyl-trans-hex-2-enoyl-ACP + H2O  (cytosol)

30. 4-methyl-trans-hex-2-enoyl-ACPNAD+ oxidoreductase (A-specific), EC 1.3.1.9
   4-methyl-trans-hex-2-enoyl-ACP + H+ + NADH → 4-methyl-hexanoyl-ACP + NAD+  (cytosol)
   Genes: WOI_RS04865

31. 4-methyl-hexanoyl-ACPmalonyl-[acyl-carrier-protein] C-acyltransferase (decarboxylating), EC 2.3.1.41
   4-methyl-hexanoyl-ACP + H+ + Malonyl-[acyl-carrier protein] → 6-methyl-3-oxo-octanoyl-ACP + acyl carrier protein + CO2  (cytosol)
   Genes: WOI_RS16060 and (WOI_RS16035 or WOI_RS04870)

32. 6-methyl-3-oxo-octanoyl-ACPNADP+ oxidoreductase, EC 1.1.1.100
   6-methyl-3-oxo-octanoyl-ACP + H+ + NADPH ⇌ 6-methyl-3-hydroxy-octanoyl-ACP + NADP+  (cytosol)
   Genes: WOI_RS16040

33. 6-methyl-3-hydroxy-octanoyl-ACP hydro-lyase, EC 4.2.1.59
   6-methyl-3-hydroxy-octanoyl-ACP → 6-methyl-trans-oct-2-enoyl-ACP + H2O  (cytosol)

34. 6-methyl-trans-oct-2-enoyl-ACPNAD+ oxidoreductase (A-specific), EC 1.3.1.9
   6-methyl-trans-oct-2-enoyl-ACP + H+ + NADH → 6-methyl-octanoyl-ACP + NAD+  (cytosol)
   Genes: WOI_RS04865

35. 6-methyl-octanoyl-ACPmalonyl-[acyl-carrier-protein] C-acyltransferase (decarboxylating), EC 2.3.1.41
   6-methyl-octanoyl-ACP + H+ + Malonyl-[acyl-carrier protein] → 8-methyl-3-oxo-decanoyl-ACP + acyl carrier protein + CO2  (cytosol)
   Genes: (WOI_RS16035 or WOI_RS04870) and WOI_RS16060

36. 8-methyl-3-oxo-decanoyl-ACPNADP+ oxidoreductase, EC 1.1.1.100
   8-methyl-3-oxo-decanoyl-ACP + H+ + NADPH ⇌ 8-methyl-3-hydroxy-decanoyl-ACP + NADP+  (cytosol)
   Genes: WOI_RS16040

37. 8-methyl-3-hydroxy-decanoyl-ACP hydro-lyase, EC 4.2.1.59
   8-methyl-3-hydroxy-decanoyl-ACP → 8-methyl-trans-dec-2-enoyl-ACP + H2O  (cytosol)

38. 8-methyl-trans-dec-2-enoyl-ACPNAD+ oxidoreductase (A-specific), EC 1.3.1.9
   8-methyl-trans-dec-2-enoyl-ACP + H+ + NADH → 8-methyl-decanoyl-ACP + NAD+  (cytosol)
   Genes: WOI_RS04865

39. 8-methyl-decanoyl-ACPmalonyl-[acyl-carrier-protein] C-acyltransferase (decarboxylating), EC 2.3.1.41
   8-methyl-decanoyl-ACP + H+ + Malonyl-[acyl-carrier protein] → 10-methyl-3-oxo-dodecanoyl-ACP + acyl carrier protein + CO2  (cytosol)
   Genes: WOI_RS16060 and (WOI_RS04870 or WOI_RS16035)

40. 10-methyl-3-oxo-dodecanoyl-ACPNADP+ oxidoreductase, EC 1.1.1.100
   10-methyl-3-oxo-dodecanoyl-ACP + H+ + NADPH ⇌ 10-methyl-3-hydroxy-dodecanoyl-ACP + NADP+  (cytosol)
   Genes: WOI_RS16040

41. 10-methyl-3-hydroxy-dodecanoyl-ACP hydro-lyase, EC 4.2.1.59
   10-methyl-3-hydroxy-dodecanoyl-ACP → 10-methyl-trans-dodec-2-enoyl-ACP + H2O  (cytosol)

42. 10-methyl-trans-dodec-2-enoyl-ACPNAD+ oxidoreductase (A-specific), EC 1.3.1.9
   10-methyl-trans-dodec-2-enoyl-ACP + H+ + NADH → 10-methyl-dodecanoyl-ACP + NAD+  (cytosol)
   Genes: WOI_RS04865

43. 10-methyl-dodecanoyl-ACPmalonyl-[acyl-carrier-protein] C-acyltransferase (decarboxylating), EC 2.3.1.41
   10-methyl-dodecanoyl-ACP + H+ + Malonyl-[acyl-carrier protein] → 12-methyl-3-oxo-tetra-decanoyl-ACP + acyl carrier protein + CO2  (cytosol)
   Genes: WOI_RS16060 and (WOI_RS04870 or WOI_RS16035)

44. 12-methyl-3-oxo-tetra-decanoyl-ACPNADP+ oxidoreductase, EC 1.1.1.100
   12-methyl-3-oxo-tetra-decanoyl-ACP + H+ + NADPH ⇌ 12-methyl-3-hydroxy-tetra-decanoyl-ACP + NADP+  (cytosol)
   Genes: WOI_RS16040

45. 12-methyl-3-hydroxy-tetra-decanoyl-ACP hydro-lyase, EC 4.2.1.59
   12-methyl-3-hydroxy-tetra-decanoyl-ACP → 12-methyl-trans-tetra-dec-2-enoyl-ACP + H2O  (cytosol)

46. 12-methyl-trans-tetra-dec-2-enoyl-ACPNAD+ oxidoreductase (A-specific), EC 1.3.1.9
   12-methyl-trans-tetra-dec-2-enoyl-ACP + H+ + NADH → 12-methyl-tetra-decanoyl-ACP + NAD+  (cytosol)
   Genes: WOI_RS04865

47. 12-methyl-tetra-decanoyl-ACPmalonyl-[acyl-carrier-protein] C-acyltransferase (decarboxylating), EC 2.3.1.41
   12-methyl-tetra-decanoyl-ACP + H+ + Malonyl-[acyl-carrier protein] → 14-methyl-3-oxo-hexa-decanoyl-ACP + acyl carrier protein + CO2  (cytosol)
   Genes: WOI_RS16060 and (WOI_RS16035 or WOI_RS04870)

48. 14-methyl-3-oxo-hexa-decanoyl-ACPNADP+ oxidoreductase, EC 1.1.1.100
   14-methyl-3-oxo-hexa-decanoyl-ACP + H+ + NADPH ⇌ 14-methyl-3-hydroxy-hexa-decanoyl-ACP + NADP+  (cytosol)
   Genes: WOI_RS16040

49. 14-methyl-3-hydroxy-hexa-decanoyl-ACP hydro-lyase, EC 4.2.1.59
   14-methyl-3-hydroxy-hexa-decanoyl-ACP → 14-methyl-trans-hexa-dec-2-enoyl-ACP + H2O  (cytosol)

50. 14-methyl-trans-hexa-dec-2-enoyl-ACPNAD+ oxidoreductase (A-specific), EC 1.3.1.9
   14-methyl-trans-hexa-dec-2-enoyl-ACP + H+ + NADH → 14-methyl-hexa-decanoyl-ACP + NAD+  (cytosol)
   Genes: WOI_RS04865

51. 10-methyl-trans-undec-2-enoyl-ACPNAD+ oxidoreductase (A-specific), EC 1.3.1.9
   10-methyl-trans-undec-2-enoyl-ACP + H+ + NADH → 10-methyl-undecanoyl-ACP + NAD+  (cytosol)
   Genes: WOI_RS04865

52. 10-methyl-undecanoyl-ACPmalonyl-[acyl-carrier-protein] C-acyltransferase (decarboxylating), EC 2.3.1.41
   10-methyl-undecanoyl-ACP + H+ + Malonyl-[acyl-carrier protein] → 12-methyl-3-oxo-tridecanoyl-ACP + acyl carrier protein + CO2  (cytosol)
   Genes: WOI_RS16060 and (WOI_RS04870 or WOI_RS16035)

53. 12-methyl-3-oxo-tridecanoyl-ACPNADP+ oxidoreductase, EC 1.1.1.100
   12-methyl-3-oxo-tridecanoyl-ACP + H+ + NADPH ⇌ 12-methyl-3-hydroxy-tridecanoyl-ACP + NADP+  (cytosol)
   Genes: WOI_RS16040

54. 12-methyl-trans-tridec-2-enoyl-ACPNAD+ oxidoreductase (A-specific), EC 1.3.1.9
   12-methyl-trans-tridec-2-enoyl-ACP + H+ + NADH → 12-methyl-tridecanoyl-ACP + NAD+  (cytosol)
   Genes: WOI_RS04865

55. 12-methyl-tridecanoyl-ACPmalonyl-[acyl-carrier-protein] C-acyltransferase (decarboxylating), EC 2.3.1.41
   12-methyl-tridecanoyl-ACP + H+ + Malonyl-[acyl-carrier protein] → 14-methyl-3-oxo-pentadecanoyl-ACP + acyl carrier protein + CO2  (cytosol)
   Genes: (WOI_RS16035 or WOI_RS04870) and WOI_RS16060

56. 14-methyl-3-oxo-pentadecanoyl-ACPNADP+ oxidoreductase, EC 1.1.1.100
   14-methyl-3-oxo-pentadecanoyl-ACP + H+ + NADPH ⇌ 14-methyl-3-hydroxy-pentadecanoyl-ACP + NADP+  (cytosol)
   Genes: WOI_RS16040

57. 14-methyl-trans-pentadec-2-enoyl-ACPNAD+ oxidoreductase (A-specific), EC 1.3.1.9
   14-methyl-trans-pentadec-2-enoyl-ACP + H+ + NADH → 14-methyl-pentadecanoyl-ACP + NAD+  (cytosol)
   Genes: WOI_RS04865

58. 4-methyl-trans-pent-2-enoyl-ACPNAD+ oxidoreductase (A-specific), EC 1.3.1.9
   4-methyl-trans-pent-2-enoyl-ACP + H+ + NADH → 4-methyl-pentanoyl-ACP + NAD+  (cytosol)
   Genes: WOI_RS04865

59. 4-methyl-pentanoyl-ACPmalonyl-[acyl-carrier-protein] C-acyltransferase (decarboxylating), EC 2.3.1.41
   4-methyl-pentanoyl-ACP + H+ + Malonyl-[acyl-carrier protein] → 6-methyl-3-oxo-heptanoyl-ACP + acyl carrier protein + CO2  (cytosol)
   Genes: (WOI_RS16035 or WOI_RS04870) and WOI_RS16060

60. 6-methyl-3-oxo-heptanoyl-ACPNADP+ oxidoreductase, EC 1.1.1.100
   6-methyl-3-oxo-heptanoyl-ACP + H+ + NADPH ⇌ 6-methyl-3-hydroxy-heptanoyl-ACP + NADP+  (cytosol)
   Genes: WOI_RS16040

61. 6-methyl-trans-hept-2-enoyl-ACPNAD+ oxidoreductase (A-specific), EC 1.3.1.9
   6-methyl-trans-hept-2-enoyl-ACP + H+ + NADH → 6-methyl-heptanoyl-ACP + NAD+  (cytosol)
   Genes: WOI_RS04865

62. 6-methyl-heptanoyl-ACPmalonyl-[acyl-carrier-protein] C-acyltransferase (decarboxylating), EC 2.3.1.41
   6-methyl-heptanoyl-ACP + H+ + Malonyl-[acyl-carrier protein] → 8-methyl-3-oxo-nonanoyl-ACP + acyl carrier protein + CO2  (cytosol)
   Genes: WOI_RS16060 and (WOI_RS04870 or WOI_RS16035)

63. 8-methyl-3-oxo-nonanoyl-ACPNADP+ oxidoreductase, EC 1.1.1.100
   8-methyl-3-oxo-nonanoyl-ACP + H+ + NADPH ⇌ 8-methyl-3-hydroxy-nonanoyl-ACP + NADP+  (cytosol)
   Genes: WOI_RS16040

64. 8-methyl-trans-non-2-enoyl-ACPNAD+ oxidoreductase (A-specific), EC 1.3.1.9
   8-methyl-trans-non-2-enoyl-ACP + H+ + NADH → 8-methyl-nonanoyl-ACP + NAD+  (cytosol)
   Genes: WOI_RS04865

65. 8-methyl-nonanoyl-ACPmalonyl-[acyl-carrier-protein] C-acyltransferase (decarboxylating), EC 2.3.1.41
   8-methyl-nonanoyl-ACP + H+ + Malonyl-[acyl-carrier protein] → 10-methyl-3-oxo-undecanoyl-ACP + acyl carrier protein + CO2  (cytosol)
   Genes: (WOI_RS16035 or WOI_RS04870) and WOI_RS16060

66. 10-methyl-3-oxo-undecanoyl-ACPNADP+ oxidoreductase, EC 1.1.1.100
   10-methyl-3-oxo-undecanoyl-ACP + H+ + NADPH ⇌ 10-methyl-3-hydroxy-undecanoyl-ACP + NADP+  (cytosol)
   Genes: WOI_RS16040

67. Fatty-Acid- Coenzyme A Ligase (Tetradecanoate), EC 6.2.1.3
   ATP + CoA + tetradecanoate (n-C14:0) → AMP + Diphosphate + Tetradecanoyl-CoA (n-C14:0CoA)  (cytosol)
   Genes: WOI_RS05410

68. C160 Fatty Acid Activation, EC 6.2.1.3
   ATP + CoA + Hexadecanoate (n-C16:0) → AMP + Palmitoyl-CoA (n-C16:0CoA) + Diphosphate  (cytosol)
   Genes: WOI_RS05410

69. Fatty-Acid- Coenzyme A Ligase (Hexadecenoate)
   ATP + CoA + Hexadecenoate (n-C16:1) ⇌ AMP + Hexadecenoyl-CoA (n-C16:1CoA) + Diphosphate  (cytosol)
   Genes: WOI_RS05410

70. C180 Fatty Acid Activation, EC 6.2.1.3
   ATP + CoA + octadecanoate (n-C18:0) → AMP + Diphosphate + Stearoyl-CoA (n-C18:0CoA)  (cytosol)
   Genes: WOI_RS05410

71. C181 Fatty Acid Activation, EC 6.2.1.3
   ATP + CoA + octadecenoate (n-C18:1) → AMP + Octadecenoyl-CoA (n-C18:1CoA) + Diphosphate  (cytosol)
   Genes: WOI_RS05410

72. fatty-acid--CoA ligase (ANTEISO15), EC 6.2.1.3
   ATP + CoA + Fatty acid (Anteiso-C15:0) ⇌ fa4coa,Anteiso-C15:0 CoA Anteisopentadecanoyl-CoA + AMP + Diphosphate  (cytosol)
   Genes: WOI_RS05410

73. fatty-acid--CoA ligase (ANTEISO17), EC 6.2.1.3
   ATP + CoA + Fatty acid (Anteiso-C17:0) ⇌ fa12coa,Anteiso-C17:0 CoA Anteisoheptadecanoyl-CoA + AMP + Diphosphate  (cytosol)
   Genes: WOI_RS05410

74. fatty-acid--CoA ligase (ISO14), EC 6.2.1.3
   ATP + CoA + Fatty acid (Iso-C14:0) ⇌ AMP + fa1coa,Iso-C14:0 CoA Isotetradecanoyl-CoA + Diphosphate  (cytosol)
   Genes: WOI_RS05410

75. fatty-acid--CoA ligase (ISO15), EC 6.2.1.3
   ATP + CoA + Fatty acid (Iso-C15:0) ⇌ AMP + fa3coa,Iso-C15:0 CoA Isopentadecanoyl-CoA + Diphosphate  (cytosol)
   Genes: WOI_RS05410

76. fatty-acid--CoA ligase (ISO16), EC 6.2.1.3
   ATP + CoA + Fatty acid (iso-C16:0) ⇌ AMP + fa6coa,Iso-C16:0 CoA Isohexadecanoyl-CoA + Diphosphate  (cytosol)
   Genes: WOI_RS05410

77. fatty-acid--CoA ligase (ISO17), EC 6.2.1.3
   ATP + CoA + Fatty acid (Iso-C17:0) ⇌ AMP + fa11coa, Iso-C17:0 CoA Isoheptadecanoyl-CoA + Diphosphate  (cytosol)
   Genes: WOI_RS05410

78. beta-ketoacyl-ACP synthase, EC 2.3.1.41
   Acetyl-ACP + H+ + Malonyl-[acyl-carrier protein] → acyl carrier protein + Acetoacetyl-ACP + CO2  (cytosol)
   Genes: (WOI_RS16035 or WOI_RS04870) and WOI_RS16060

79. 3-oxoacyl-[acyl-carrier-protein] reductase (n-C4:0), EC 1.1.1.100
   Acetoacetyl-ACP + H+ + NADPH ⇌ (3R)-3-Hydroxyacyl-[acyl-carrier protein] + NADP+  (cytosol)
   Genes: WOI_RS16040

80. 3-hydroxyacyl-[acyl-carrier-protein] dehydratase (n-C4:0), EC 4.2.1.59
   (3R)-3-Hydroxyacyl-[acyl-carrier protein] → But-2-enoyl-[acyl-carrier protein] + H2O  (cytosol)

81. enoyl-[acyl-carrier-protein] reductase (NADH) (n-C4:0), EC 1.3.1.9
   But-2-enoyl-[acyl-carrier protein] + H+ + NADH → Butyryl-ACP (n-C4:0ACP) + NAD+  (cytosol)
   Genes: WOI_RS04865

82. 3-oxoacyl-[acyl-carrier-protein] synthase (n-C6:0), EC 2.3.1.41
   Butyryl-ACP (n-C4:0ACP) + H+ + Malonyl-[acyl-carrier protein] → 3-Oxohexanoyl-[acyl-carrier protein] + acyl carrier protein + CO2  (cytosol)
   Genes: (WOI_RS04870 or WOI_RS16035) and WOI_RS16060

83. 3-oxoacyl-[acyl-carrier-protein] reductase (n-C6:0), EC 1.1.1.100
   3-Oxohexanoyl-[acyl-carrier protein] + H+ + NADPH ⇌ (R)-3-Hydroxyhexanoyl-[acyl-carrier protein] + NADP+  (cytosol)
   Genes: WOI_RS16040

84. 3-hydroxyacyl-[acyl-carrier-protein] dehydratase (n-C6:0), EC 4.2.1.59
   (R)-3-Hydroxyhexanoyl-[acyl-carrier protein] → H2O + trans-Hex-2-enoyl-[acyl-carrier protein]  (cytosol)

85. enoyl-[acyl-carrier-protein] reductase (NADH) (n-C6:0), EC 1.3.1.9
   H+ + NADH + trans-Hex-2-enoyl-[acyl-carrier protein] → Hexanoyl-ACP (n-C6:0ACP) + NAD+  (cytosol)
   Genes: WOI_RS04865

86. 3-oxoacyl-[acyl-carrier-protein] synthase (n-C8:0), EC 2.3.1.41
   H+ + Hexanoyl-ACP (n-C6:0ACP) + Malonyl-[acyl-carrier protein] → 3-Oxooctanoyl-[acyl-carrier protein] + acyl carrier protein + CO2  (cytosol)
   Genes: WOI_RS16060 and (WOI_RS16035 or WOI_RS04870)

87. 3-oxoacyl-[acyl-carrier-protein] reductase (n-C8:0), EC 1.1.1.100
   3-Oxooctanoyl-[acyl-carrier protein] + H+ + NADPH ⇌ (R)-3-Hydroxyoctanoyl-[acyl-carrier protein] + NADP+  (cytosol)
   Genes: WOI_RS16040

88. 3-hydroxyacyl-[acyl-carrier-protein] dehydratase (n-C8:0), EC 4.2.1.59
   (R)-3-Hydroxyoctanoyl-[acyl-carrier protein] → H2O + trans-Oct-2-enoyl-[acyl-carrier protein]  (cytosol)

89. enoyl-[acyl-carrier-protein] reductase (NADH) (n-C8:0), EC 1.3.1.9
   H+ + NADH + trans-Oct-2-enoyl-[acyl-carrier protein] → NAD+ + Octanoyl-ACP (n-C8:0ACP)  (cytosol)
   Genes: WOI_RS04865

90. 3-oxoacyl-[acyl-carrier-protein] synthase (n-C10:0), EC 2.3.1.41
   H+ + Malonyl-[acyl-carrier protein] + Octanoyl-ACP (n-C8:0ACP) → 3-Oxodecanoyl-[acyl-carrier protein] + acyl carrier protein + CO2  (cytosol)
   Genes: WOI_RS16060 and (WOI_RS04870 or WOI_RS16035)

91. 3-oxoacyl-[acyl-carrier-protein] reductase (n-C10:0), EC 1.1.1.100
   3-Oxodecanoyl-[acyl-carrier protein] + H+ + NADPH ⇌ (R)-3-Hydroxydecanoyl-[acyl-carrier protein] + NADP+  (cytosol)
   Genes: WOI_RS16040

92. 3-hydroxyacyl-[acyl-carrier-protein] dehydratase (n-C10:0), EC 4.2.1.59
   (R)-3-Hydroxydecanoyl-[acyl-carrier protein] → H2O + trans-Dec-2-enoyl-[acyl-carrier protein]  (cytosol)

93. enoyl-[acyl-carrier-protein] reductase (NADH) (n-C10:0), EC 1.3.1.9
   H+ + NADH + trans-Dec-2-enoyl-[acyl-carrier protein] → Decanoyl-ACP (n-C10:0ACP) + NAD+  (cytosol)
   Genes: WOI_RS04865

94. 3-oxoacyl-[acyl-carrier-protein] synthase (n-C12:0), EC 2.3.1.41
   Decanoyl-ACP (n-C10:0ACP) + H+ + Malonyl-[acyl-carrier protein] → 3-Oxododecanoyl-[acyl-carrier protein] + acyl carrier protein + CO2  (cytosol)
   Genes: WOI_RS16060 and (WOI_RS16035 or WOI_RS04870)

95. 3-oxoacyl-[acyl-carrier-protein] reductase (n-C12:0), EC 1.1.1.100
   3-Oxododecanoyl-[acyl-carrier protein] + H+ + NADPH ⇌ (R)-3-Hydroxydodecanoyl-[acyl-carrier protein] + NADP+  (cytosol)
   Genes: WOI_RS16040

96. 3-hydroxyacyl-[acyl-carrier-protein] dehydratase (n-C12:0), EC 4.2.1.59
   (R)-3-Hydroxydodecanoyl-[acyl-carrier protein] → H2O + trans-Dodec-2-enoyl-[acyl-carrier protein]  (cytosol)

97. enoyl-[acyl-carrier-protein] reductase (NADH) (n-C12:0), EC 1.3.1.9
   H+ + NADH + trans-Dodec-2-enoyl-[acyl-carrier protein] → Dodecanoyl-ACP (n-C12:0ACP) + NAD+  (cytosol)
   Genes: WOI_RS04865

98. 3-oxoacyl-[acyl-carrier-protein] synthase (n-C14:0), EC 2.3.1.41
   Dodecanoyl-ACP (n-C12:0ACP) + H+ + Malonyl-[acyl-carrier protein] → 3-Oxotetradecanoyl-[acyl-carrier protein] + acyl carrier protein + CO2  (cytosol)
   Genes: (WOI_RS16035 or WOI_RS04870) and WOI_RS16060

99. 3-oxoacyl-[acyl-carrier-protein] reductase (n-C14:0), EC 1.1.1.100
   3-Oxotetradecanoyl-[acyl-carrier protein] + H+ + NADPH ⇌ (R)-3-Hydroxytetradecanoyl-[acyl-carrier protein] + NADP+  (cytosol)
   Genes: WOI_RS16040

100. 3-hydroxyacyl-[acyl-carrier-protein] dehydratase (n-C14:0), EC 4.2.1.59
   (R)-3-Hydroxytetradecanoyl-[acyl-carrier protein] → H2O + trans-Tetradec-2-enoyl-[acyl-carrier protein]  (cytosol)

101. enoyl-[acyl-carrier-protein] reductase (NADH) (n-C14:0), EC 1.3.1.9
   H+ + NADH + trans-Tetradec-2-enoyl-[acyl-carrier protein] → Myristoyl-ACP (n-C14:0ACP) + NAD+  (cytosol)
   Genes: WOI_RS04865

102. 3-oxoacyl-[acyl-carrier-protein] synthase (n-C16:0), EC 2.3.1.41
   H+ + Malonyl-[acyl-carrier protein] + Myristoyl-ACP (n-C14:0ACP) → 3-Oxohexadecanoyl-[acyl-carrier protein] + acyl carrier protein + CO2  (cytosol)
   Genes: WOI_RS16060 and (WOI_RS04870 or WOI_RS16035)

103. 3-oxoacyl-[acyl-carrier-protein] reductase (n-C16:0), EC 1.1.1.100
   3-Oxohexadecanoyl-[acyl-carrier protein] + H+ + NADPH ⇌ R-3-hydroxypalmitoyl-[acyl-carrier protein] + NADP+  (cytosol)
   Genes: WOI_RS16040

104. 3-hydroxyacyl-[acyl-carrier-protein] dehydratase (n-C16:0), EC 4.2.1.59
   R-3-hydroxypalmitoyl-[acyl-carrier protein] → H2O + trans-Hexadec-2-enoyl-[acyl-carrier protein]  (cytosol)

105. enoyl-[acyl-carrier-protein] reductase (NADH) (n-C16:0), EC 1.3.1.9
   H+ + NADH + trans-Hexadec-2-enoyl-[acyl-carrier protein] → NAD+ + Palmitoyl-ACP (n-C16:0ACP)  (cytosol)
   Genes: WOI_RS04865

106. 3-oxoacyl-[acyl-carrier-protein] synthase (n-C18:0), EC 2.3.1.41
   H+ + Malonyl-[acyl-carrier protein] + Palmitoyl-ACP (n-C16:0ACP) → 3-Oxooctadecanoyl-[acyl-carrier protein] + acyl carrier protein + CO2  (cytosol)
   Genes: WOI_RS16060 and (WOI_RS16035 or WOI_RS04870)

107. 3-oxoacyl-[acyl-carrier-protein] reductase (n-C18:0), EC 1.1.1.100
   3-Oxooctadecanoyl-[acyl-carrier protein] + H+ + NADPH ⇌ (R)-3-Hydroxyoctadecanoyl-[acyl-carrier protein] + NADP+  (cytosol)
   Genes: WOI_RS16040

108. 3-hydroxyacyl-[acyl-carrier-protein] dehydratase (n-C18:0), EC 4.2.1.59
   (R)-3-Hydroxyoctadecanoyl-[acyl-carrier protein] → H2O + trans-octadec-2-enoyl-[acyl-carrier protein]  (cytosol)

109. enoyl-[acyl-carrier-protein] reductase (NADH) (n-C18:0), EC 1.3.1.9
   H+ + NADH + trans-octadec-2-enoyl-[acyl-carrier protein] → NAD+ + Octadecanoyl-ACP (n-C18:0ACP)  (cytosol)
   Genes: WOI_RS04865

Genes: WOI_RS16040, WOI_RS16060, WOI_RS04870, WOI_RS16035, WOI_RS04865, WOI_RS05410